Heme synthesis in Bacillus thuringiensis serovar berliner ATCC 10792
Subsystem of AGORA2 Bacillus thuringiensis serovar berliner ATCC 10792, a genome-scale metabolic model of Bacillus thuringiensis serovar berliner ATCC 10792, version 2.01. It holds 10 reactions and 12 genes.

reaction | equation | compartment | EC | gene rule | PMID
G1SAT: glutamate-1-semialdehyde aminotransferase | L-Glutamate 1-semialdehyde <=> 5-Amino-4-oxopentanoate | cytosol | 5.4.3.8 | hemL [BTHUR0008_RS02340] or hemL [BTHUR0008_RS21310] | -
PPBNGS: Porphobilinogen Synthase | 2 5-Amino-4-oxopentanoate => 2 H2O + H+ + Porphobilinogen | cytosol | 4.2.1.24 | hemB [BTHUR0008_RS21315] | -
HMBS: Hydroxymethylbilane Synthase | H2O + 4 Porphobilinogen => Hydroxymethylbilane + 4 Ammonium | cytosol | 2.5.1.61, 4.3.1.8 | hemC [BTHUR0008_RS21325] | -
UPP3S: Uroporphyrinogen-Iii Synthase | Hydroxymethylbilane => H2O + Uroporphyrinogen III | cytosol | 4.2.1.75 | hemD [BTHUR0008_RS21320] or BTHUR0008_RS09895 | -
UPPDC1: Uroporphyrinogen Decarboxylase (Uroporphyrinogen Iii) | 4 H+ + Uroporphyrinogen III => 4 CO2 + Coproporphyrinogen III | cytosol | 4.1.1.37 | hemE [BTHUR0008_RS05070] | -
CPPPGO: Coproporphyrinogen Oxidase (O2 Required) | Coproporphyrinogen III + 2 H+ + O2 => 2 CO2 + 2 H2O + Protoporphyrinogen IX | cytosol | 1.3.3.3 | BTHUR0008_RS09950 or hemW [BTHUR0008_RS20610] | -
PPPH: protoporphyrin hydrolase | 3 O2 + 2 Protoporphyrinogen IX => 6 H2O + 2 Protoporphyrin | cytosol | 1.3.3.4 | hemY [BTHUR0008_RS05080] or BTHUR0008_RS11160 | -
FCLTc: Ferrochelatase, Cytosol | Fe2+ + Protoporphyrin => 2 H+ + Protoheme | cytosol | - | hemH [BTHUR0008_RS05075] or hemH [BTHUR0008_RS05405] | -
HEMEOS: Heme O synthase | Farnesyl diphosphate + H2O + Protoheme => Heme O + Diphosphate | cytosol | 2.5.1.- | ctaB [BTHUR0008_RS18780] | -
UPPDC2b: uroporphyrinogen decarboxylase (uroporphyrinogen I) | UroporphyrinogenI + 4 H+ => 4 CO2 + Coproporphyrinogen I | cytosol | 4.1.1.37 | hemE [BTHUR0008_RS05070] | -

Genes: BTHUR0008_RS09950, hemW, hemH, hemL, ctaB, hemC, hemB, hemY, BTHUR0008_RS11160, hemD, BTHUR0008_RS09895, hemE